A KEGG organism pathway
Organism: Candidatus Formimonas warabiya (Prokaryotes > Bacteria > Clostridia > Formimonas) (part 6 of 7)
The steps and any description are KEGG's general ones. This genome's genes are matched to them by orthology.

Further reactions
  dGTP <=> Deoxyguanosine. dGTP + H2O <=> Deoxyguanosine + Triphosphate (R01856, EC 3.1.5.1). Catalysed by dGTPase: DCMF_07990, DCMF_25445.
  Deoxyguanosine <=> dGMP. dGMP + H2O <=> Deoxyguanosine + Orthophosphate (R01968, EC 3.1.3.5, 3.1.3.89). Catalysed by 5'/3'-nucleotidase: DCMF_05665; 5'-deoxynucleotidase: DCMF_03065; 5'-nucleotidase / UDP-sugar diphosphatase: DCMF_02725.
  GTP <=> dGTP. GTP + Formate <=> dGTP + CO2 + H2O (R11633, EC 1.1.98.6). Catalysed by ribonucleoside-triphosphate reductase (formate): DCMF_09795.
  Tetrahydrofolate <=> Folinic acid. Folinic acid + L-Glutamate <=> Tetrahydrofolate + N-Formyl-L-glutamate (R03189, EC 2.1.2.5). Catalysed by glutamate formiminotransferase / 5-formyltetrahydrofolate cyclo-ligase: DCMF_10675.
  Folinic acid <=> 5,10-Methenyltetrahydrofolate. ATP + Folinic acid + H+ <=> ADP + Orthophosphate + 5,10-Methenyltetrahydrofolate (R02301, EC 6.3.3.2). Catalysed by glutamate formiminotransferase / 5-formyltetrahydrofolate cyclo-ligase: DCMF_10675; 5-formyltetrahydrofolate cyclo-ligase: DCMF_13075.
  Tetrahydrofolate <=> 10-Formyltetrahydrofolate. L-Methionyl-tRNA + 10-Formyltetrahydrofolate <=> Tetrahydrofolate + N-Formylmethionyl-tRNA (R03940, EC 2.1.2.9). Catalysed by methionyl-tRNA formyltransferase: DCMF_07830.
  Tetrahydrofolate <=> 5,10-Methenyltetrahydrofolate. 5'-Phosphoribosylglycinamide + 5,10-Methenyltetrahydrofolate + H2O <=> 5'-Phosphoribosyl-N-formylglycinamide + Tetrahydrofolate (R04326, EC 2.1.2.2). Catalysed by phosphoribosylglycinamide formyltransferase 1: DCMF_00045.
  L-Methionine <=> Methanethiol. O-Acetyl-L-homoserine + Methanethiol <=> L-Methionine + Acetate (R00651, EC 2.5.1.49). Catalysed by O-acetylhomoserine (thiol)-lyase: DCMF_27545, DCMF_27645.
  P1,P4-Bis(5'-adenosyl)tetraphosphate <=> ADP. P1,P4-Bis(5'-adenosyl)tetraphosphate + H2O <=> 2 ADP (R00125, EC 3.6.1.41). Catalysed by bis(5'-nucleosyl)-tetraphosphatase (symmetrical): DCMF_12385.
  Adenosine <=> Adenine. Adenosine + Orthophosphate <=> Adenine + alpha-D-Ribose 1-phosphate (R01561, EC 2.4.2.1). Catalysed by purine-nucleoside/S-methyl-5'-thioadenosine phosphorylase / adenosine deaminase: DCMF_09350; purine/pyrimidine-nucleoside phosphorylase: DCMF_08455.
  ATP <=> AMP. ATP + H2O <=> AMP + Diphosphate (R00087, EC 3.6.1.9). Catalysed by nucleoside triphosphate diphosphatase: DCMF_21475.
  dATP <=> dADP. dATP + Pyruvate <=> dADP + Phosphoenolpyruvate (R01138, EC 2.7.1.40). Catalysed by pyruvate kinase: DCMF_00490, DCMF_01790.
  dADP <=> dAMP. ATP + dAMP <=> ADP + dADP (R01547, EC 2.7.4.3). Catalysed by adenylate kinase: DCMF_22410.
  dAMP <=> Deoxyadenosine. dAMP + H2O <=> Deoxyadenosine + Orthophosphate (R02088, EC 3.1.3.5, 3.1.3.89). Catalysed by 5'/3'-nucleotidase: DCMF_05665; 5'-deoxynucleotidase: DCMF_03065; 5'-nucleotidase / UDP-sugar diphosphatase: DCMF_02725.
  ATP <=> dATP. ATP + Formate <=> dATP + CO2 + H2O (R11634, EC 1.1.98.6). Catalysed by ribonucleoside-triphosphate reductase (formate): DCMF_09795.
  L-Methionine <=> Methanethiol. L-Methionine + H2O <=> Methanethiol + Ammonia + 2-Oxobutanoate (R00654, EC 4.4.1.11). Catalysed by methionine-gamma-lyase: DCMF_00215.
  Cob(I)yrinate a,c diamide <=> Adenosyl cobyrinate a,c diamide. Cob(I)yrinate a,c diamide + ATP <=> Adenosyl cobyrinate a,c diamide + Triphosphate (R05220, EC 2.5.1.17). Catalysed by cob(I)alamin adenosyltransferase: DCMF_04250, DCMF_12720, DCMF_24880, DCMF_24980.
  5-Hydroxybenzimidazole <=> 5-Methoxybenzimidazole. S-Adenosyl-L-methionine + 5-Hydroxybenzimidazole <=> S-Adenosyl-L-homocysteine + 5-Methoxybenzimidazole (R12854, EC 2.1.1.405). Catalysed by 5-hydroxybenzimidazole ribotide O-methyltransferase: DCMF_02590.
  Hypoxanthine <=> Adenine. Adenine + H2O <=> Hypoxanthine + Ammonia (R01244, EC 3.5.4.2). Catalysed by adenine deaminase: DCMF_08815.
  IMP <=> Hypoxanthine. IMP + Diphosphate <=> Hypoxanthine + 5-Phospho-alpha-D-ribose 1-diphosphate (R01132, EC 2.4.2.8). Catalysed by hypoxanthine phosphoribosyltransferase: DCMF_13040.
  Dimethylallyl diphosphate <=> tRNA containing 6-isopentenyladenosine. Dimethylallyl diphosphate + tRNA adenine <=> Diphosphate + tRNA containing 6-isopentenyladenosine (R01122, EC 2.5.1.75). Catalysed by tRNA dimethylallyltransferase: DCMF_05125.
  3-Methyl-2-oxobutanoic acid <=> L-Valine. L-Valine + H2O + NAD+ <=> 3-Methyl-2-oxobutanoic acid + Ammonia + NADH + H+ (R01434, EC 1.4.1.9). Catalysed by leucine dehydrogenase: DCMF_16555, DCMF_18320.
  2-Oxobutanoate <=> Propanoyl-CoA. 2 Oxidized ferredoxin + 2-Oxobutanoate + CoA <=> 2 Reduced ferredoxin + Propanoyl-CoA + CO2 + 2 H+ (R01199, EC 1.2.7.1). Catalysed by pyruvate ferredoxin oxidoreductase alpha subunit: porA; pyruvate ferredoxin oxidoreductase beta subunit: DCMF_08030, DCMF_13985, DCMF_17495; pyruvate ferredoxin oxidoreductase delta subunit: DCMF_08020, DCMF_13975, DCMF_17505, DCMF_23195; pyruvate ferredoxin oxidoreductase gamma subunit: DCMF_08015, DCMF_13970, DCMF_17510.
  (S)-3-Methyl-2-oxopentanoic acid <=> L-Isoleucine. L-Isoleucine + NAD+ + H2O <=> (S)-3-Methyl-2-oxopentanoic acid + Ammonia + NADH + H+ (R02196, EC 1.4.1.9). Catalysed by leucine dehydrogenase: DCMF_16555, DCMF_18320.
  (S)-3-Methyl-2-oxopentanoic acid <=> (S)-2-Methylbutanoyl-CoA. (S)-3-Methyl-2-oxopentanoic acid + CoA + 2 Oxidized ferredoxin <=> (S)-2-Methylbutanoyl-CoA + CO2 + 2 Reduced ferredoxin + H+ (R08567, EC 1.2.7.7). Catalysed by 2-oxoisovalerate ferredoxin oxidoreductase alpha subunit: DCMF_13980.
  D-Fructose <=> D-Fructose 6-phosphate. ATP + D-Fructose <=> ADP + D-Fructose 6-phosphate (R00760, EC 2.7.1.1). Catalysed by hexokinase: DCMF_05985.
  D-Fructose 1-phosphate <=> Glycerone phosphate. D-Fructose 1-phosphate <=> Glycerone phosphate + D-Glyceraldehyde (R02568, EC 4.1.2.13). Catalysed by fructose 1,6-bisphosphate aldolase/phosphatase: DCMF_23290; fructose-bisphosphate aldolase, class II: DCMF_15545.
  beta-D-Glucose <=> beta-D-Glucose 6-phosphate. ATP + beta-D-Glucose <=> ADP + beta-D-Glucose 6-phosphate (R01600, EC 2.7.1.1). Catalysed by hexokinase: DCMF_05985.
  CTP <=> CMP. CTP + H2O <=> CMP + Diphosphate (R00515, EC 3.6.1.9, 3.6.1.-). Catalysed by nucleoside triphosphate diphosphatase: DCMF_21475; nucleoside triphosphate pyrophosphatase: DCMF_12565.
  CMP <=> Cytidine. CMP + H2O <=> Cytidine + Orthophosphate (R00511, EC 3.1.3.5). Catalysed by 5'/3'-nucleotidase: DCMF_05665; 5'-nucleotidase / UDP-sugar diphosphatase: DCMF_02725.
  Cytidine <=> Uridine. Cytidine + H2O <=> Uridine + Ammonia (R01878, EC 3.5.4.5). Catalysed by cytidine deaminase: DCMF_23500.
  Cytidine <=> Cytosine. Cytidine + Orthophosphate <=> Cytosine + alpha-D-Ribose 1-phosphate (R02296, EC 2.4.2.2). Catalysed by pyrimidine-nucleoside phosphorylase: deoA; purine/pyrimidine-nucleoside phosphorylase: DCMF_08455.
  CMP <=> Cytidine. ATP + Cytidine <=> ADP + CMP (R00513, EC 2.7.1.48). Catalysed by uridine kinase: DCMF_17265.
  CMP <=> Cytidine. UTP + Cytidine <=> UDP + CMP (R00516). Catalysed by uridine kinase: DCMF_17265.
  CMP <=> Cytidine. GTP + Cytidine <=> GDP + CMP (R00517, EC 2.7.1.48). Catalysed by uridine kinase: DCMF_17265.
  CMP <=> Cytidine. dATP + Cytidine <=> dADP + CMP (R01548). Catalysed by uridine kinase: DCMF_17265.
  CMP <=> Cytidine. dGTP + Cytidine <=> dGDP + CMP (R02091). Catalysed by uridine kinase: DCMF_17265.
  CMP <=> Cytidine. dCTP + Cytidine <=> dCDP + CMP (R02371). Catalysed by uridine kinase: DCMF_17265.
  CMP <=> Cytidine. dUTP + Cytidine <=> dUDP + CMP (R02372). Catalysed by uridine kinase: DCMF_17265.
  CDP <=> CMP. ATP + CMP <=> ADP + CDP (R00512, EC 2.7.4.25). Catalysed by CMP/dCMP kinase: DCMF_04300.
  dUDP <=> dUMP. ATP + dUMP <=> ADP + dUDP (R02098, EC 2.7.4.9). Catalysed by dTMP kinase: DCMF_18420.
  dUMP <=> dCMP. dCMP + H2O <=> dUMP + Ammonia (R01663, EC 3.5.4.12). Catalysed by dCMP deaminase: DCMF_15445.
  dUTP <=> UTP. UTP + Formate <=> dUTP + CO2 + H2O (R11635, EC 1.1.98.6). Catalysed by ribonucleoside-triphosphate reductase (formate): DCMF_09795.
  CTP <=> dCTP. CTP + Formate <=> dCTP + CO2 + H2O (R11636, EC 1.1.98.6). Catalysed by ribonucleoside-triphosphate reductase (formate): DCMF_09795.
  L-Lysine <=> (3S)-3,6-Diaminohexanoate (R00461, EC 5.4.3.2). Catalysed by lysine 2,3-aminomutase: DCMF_01115, DCMF_21065.
  (3S)-3,6-Diaminohexanoate <=> (3S,5S)-3,5-Diaminohexanoate (R03275, EC 5.4.3.3). Catalysed by beta-lysine 5,6-aminomutase alpha subunit: DCMF_21040; beta-lysine 5,6-aminomutase beta subunit: DCMF_21045.
  (3S,5S)-3,5-Diaminohexanoate <=> (S)-5-Amino-3-oxohexanoic acid. (3S,5S)-3,5-Diaminohexanoate + H2O + NAD+ <=> (S)-5-Amino-3-oxohexanoic acid + Ammonia + NADH + H+ (R03349, EC 1.4.1.11). Catalysed by L-erythro-3,5-diaminohexanoate dehydrogenase: DCMF_21025.
  (S)-5-Amino-3-oxohexanoic acid <=> L-3-Aminobutyryl-CoA. (S)-5-Amino-3-oxohexanoic acid + Acetyl-CoA <=> L-3-Aminobutyryl-CoA + Acetoacetate (R10564, EC 2.3.1.247). Catalysed by 3-keto-5-aminohexanoate cleavage enzyme: DCMF_21050.
  L-Lysine <=> (2R,3R)-3-Methylornithine (R10010, EC 5.4.99.58). Catalysed by methylornithine synthase: DCMF_07900, DCMF_16375, DCMF_28145, DCMF_28345.
  (2R,3R)-3-Methylornithine <=> (2R,3R)-3-Methylornithinyl-N6-lysine. L-Lysine + (2R,3R)-3-Methylornithine + ATP <=> (2R,3R)-3-Methylornithinyl-N6-lysine + Products of ATP breakdown (R10011, EC 6.3.2.59). Catalysed by 3-methylornithine--L-lysine ligase: DCMF_28150, DCMF_28350.
  (2R,3R)-3-Methylornithinyl-N6-lysine <=> (2R,3R)-3-Methylglutamyl-5-semialdehyde-N6-lysine. (2R,3R)-3-Methylornithinyl-N6-lysine + NAD+ + H2O <=> (2R,3R)-3-Methylglutamyl-5-semialdehyde-N6-lysine + Ammonia + NADH + H+ (R10012, EC 1.4.1.-). Catalysed by 3-methylornithyl-N6-L-lysine dehydrogenase: DCMF_23040.
  Glutaconyl-1-CoA <=> Crotonoyl-CoA. Glutaconyl-1-CoA <=> Crotonoyl-CoA + CO2 (R03028, EC 7.2.4.5). Catalysed by glutaconyl-CoA decarboxylase subunit alpha: DCMF_06350; carboxybiotin decarboxylase: DCMF_05730, DCMF_06310, DCMF_23020, DCMF_26050.
  D-Lysine <=> (2R,5S)-2,5-Diaminohexanoate (R02852, EC 5.4.3.3). Catalysed by beta-lysine 5,6-aminomutase alpha subunit: DCMF_21040; beta-lysine 5,6-aminomutase beta subunit: DCMF_21045.
  D-Serine <=> Pyruvate. D-Serine <=> Pyruvate + Ammonia (R00221, EC 4.3.1.18). Catalysed by D-serine dehydratase: DCMF_18795.
  L-Serine <=> Dehydroalanine. L-Serine <=> Dehydroalanine + H2O (R00590, EC 4.3.1.17). Catalysed by L-serine dehydratase: DCMF_10775, DCMF_10780, DCMF_25725.
  L-Serine <=> 5,10-Methylenetetrahydromethanopterin. L-Serine + 5,6,7,8-Tetrahydromethanopterin <=> 5,10-Methylenetetrahydromethanopterin + Glycine + H2O (R09099, EC 2.1.2.1). Catalysed by glycine hydroxymethyltransferase: DCMF_15455, DCMF_25660.
  Chitobiose <=> N-Acetyl-D-glucosamine. Chitobiose + H2O <=> 2 N-Acetyl-D-glucosamine (R00022, EC 3.2.1.52). Catalysed by beta-N-acetylhexosaminidase: DCMF_10820.
  Uroporphyrinogen I <=> Coproporphyrinogen I. Uroporphyrinogen I <=> Coproporphyrinogen I + 4 CO2 (R04972, EC 4.1.1.37). Catalysed by uroporphyrinogen decarboxylase: DCMF_06010, DCMF_13840, DCMF_14815, DCMF_24065, DCMF_26290, DCMF_26305.
  Hydroxyproline <=> L-1-Pyrroline-3-hydroxy-5-carboxylate. Hydroxyproline + NAD+ <=> L-1-Pyrroline-3-hydroxy-5-carboxylate + NADH + H+ (R03291, EC 1.5.1.2). Catalysed by pyrroline-5-carboxylate reductase: DCMF_09330, DCMF_12650.
  Hydroxyproline <=> L-1-Pyrroline-3-hydroxy-5-carboxylate. Hydroxyproline + NADP+ <=> L-1-Pyrroline-3-hydroxy-5-carboxylate + NADPH + H+ (R03293, EC 1.5.1.2). Catalysed by pyrroline-5-carboxylate reductase: DCMF_09330, DCMF_12650.
  Hydroxyproline <=> (S)-1-Pyrroline-5-carboxylate. Hydroxyproline <=> (S)-1-Pyrroline-5-carboxylate + H2O (R11819, EC 4.2.1.172). Catalysed by trans-4-hydroxy-L-proline dehydratase: DCMF_25705.
  L-Proline <=> D-Proline (R01255, EC 5.1.1.4). Catalysed by proline racemase: DCMF_02120, DCMF_15120, DCMF_25715.
  alpha-D-Ribose 1-phosphate <=> D-Ribose 5-phosphate (R01057, EC 5.4.2.2, 5.4.2.7). Catalysed by phosphopentomutase: DCMF_04100; phosphomannomutase / phosphoglucomutase: DCMF_10800.
  UMP <=> UTP. UTP + H2O <=> UMP + Diphosphate (R00662, EC 3.6.1.9, 3.6.1.-). Catalysed by nucleoside triphosphate diphosphatase: DCMF_21475; nucleoside triphosphate pyrophosphatase: DCMF_12565.
  UMP <=> Uridine. UMP + H2O <=> Uridine + Orthophosphate (R00963, EC 3.1.3.5). Catalysed by 5'/3'-nucleotidase: DCMF_05665; 5'-nucleotidase / UDP-sugar diphosphatase: DCMF_02725.
  UMP <=> Uracil. UMP + Diphosphate <=> Uracil + 5-Phospho-alpha-D-ribose 1-diphosphate (R00966, EC 2.4.2.9). Catalysed by uracil phosphoribosyltransferase: DCMF_15450; pyrimidine operon attenuation protein / uracil phosphoribosyltransferase: DCMF_08870.
  UMP <=> Uridine. UTP + Uridine <=> UDP + UMP (R00967). Catalysed by uridine kinase: DCMF_17265.
  UMP <=> Uridine. GTP + Uridine <=> GDP + UMP (R00968, EC 2.7.1.48). Catalysed by uridine kinase: DCMF_17265.
  UMP <=> Uridine. ITP + Uridine <=> IDP + UMP (R00970). Catalysed by uridine kinase: DCMF_17265.
  UMP <=> Uridine. dGTP + Uridine <=> dGDP + UMP (R01880). Catalysed by uridine kinase: DCMF_17265.
  UMP <=> Uridine. dTTP + Uridine <=> dTDP + UMP (R02097). Catalysed by uridine kinase: DCMF_17265.
  UMP <=> Uridine. dCTP + Uridine <=> dCDP + UMP (R02327). Catalysed by uridine kinase: DCMF_17265.
  UMP <=> Uridine. dUTP + Uridine <=> dUDP + UMP (R02332). Catalysed by uridine kinase: DCMF_17265.
  Thiamin diphosphate <=> Thiamin monophosphate. Thiamin diphosphate + H2O <=> Thiamin monophosphate + Orthophosphate (R00615, EC 3.6.1.15). Catalysed by nucleoside-triphosphatase: DCMF_09155.
  Thiamin diphosphate <=> Thiamin triphosphate. Thiamin diphosphate + ADP <=> Thiamin triphosphate + AMP (R11319, EC 2.7.4.3). Catalysed by adenylate kinase: DCMF_22410.
  1-Phosphatidyl-D-myo-inositol <=> Inositol 1-phosphate. 1-Phosphatidyl-D-myo-inositol + H2O <=> Inositol 1-phosphate + 1,2-Diacyl-sn-glycerol (R03332, EC 3.1.4.3). Catalysed by phospholipase C: DCMF_11910.
  Inositol 1-phosphate <=> myo-Inositol. Inositol 1-phosphate + H2O <=> myo-Inositol + Orthophosphate (R01185, EC 3.1.3.25). Catalysed by myo-inositol-1(or 4)-monophosphatase: DCMF_19495.
  2-Polyprenyl-6-methoxy-1,4-benzoquinone <=> 2-Polyprenyl-3-methyl-6-methoxy-1,4-benzoquinone. 2-Polyprenyl-6-methoxy-1,4-benzoquinone + S-Adenosyl-L-methionine <=> 2-Polyprenyl-3-methyl-6-methoxy-1,4-benzoquinone + S-Adenosyl-L-homocysteine (R08774). Catalysed by demethylmenaquinone methyltransferase / 2-methoxy-6-polyprenyl-1,4-benzoquinol methylase: DCMF_02765.
  Links Ubiquinol and Ubiquinone. 2 Ubiquinol + Oxygen + 4 H+ <=> 2 Ubiquinone + 2 H2O + 4 H+ (R11325, EC 7.1.1.7). Catalysed by cytochrome bd ubiquinol oxidase subunit I: DCMF_18835; cytochrome bd ubiquinol oxidase subunit II: DCMF_18840.
  L-Aspartate 4-semialdehyde <=> L-Homocysteine. Hydrogen sulfide + L-Aspartate 4-semialdehyde + 2 Reduced ferredoxin + 2 H+ <=> L-Homocysteine + H2O + 2 Oxidized ferredoxin (R12505, EC 2.8.1.16). Catalysed by L-aspartate semialdehyde sulfurtransferase: DCMF_03305; L-aspartate semialdehyde sulfurtransferase ferredoxin: DCMF_03310.
  meso-2,6-Diaminoheptanedioate <=> UDP-N-acetylmuramoyl-L-alanyl-gamma-D-glutamyl-meso-2,6-diaminopimelate. ATP + UDP-N-acetylmuramoyl-L-alanyl-D-glutamate + meso-2,6-Diaminoheptanedioate <=> ADP + Orthophosphate + UDP-N-acetylmuramoyl-L-alanyl-gamma-D-glutamyl-meso-2,6-diaminopimelate (R02788, EC 6.3.2.13). Catalysed by UDP-N-acetylmuramoyl-L-alanyl-D-glutamate--2,6-diaminopimelate ligase: DCMF_09965.
  UDP-N-acetylmuramoyl-L-alanyl-gamma-D-glutamyl-meso-2,6-diaminopimelate <=> UDP-N-acetylmuramoyl-L-alanyl-D-glutamyl-6-carboxy-L-lysyl-D-alanyl-D-alanine. ATP + UDP-N-acetylmuramoyl-L-alanyl-gamma-D-glutamyl-meso-2,6-diaminopimelate + D-Alanyl-D-alanine <=> ADP + Orthophosphate + UDP-N-acetylmuramoyl-L-alanyl-D-glutamyl-6-carboxy-L-lysyl-D-alanyl-D-alanine (R04617, EC 6.3.2.10). Catalysed by UDP-N-acetylmuramoyl-tripeptide--D-alanyl-D-alanine ligase: DCMF_01395.
  UDP-N-acetylmuramoyl-L-alanyl-D-glutamyl-6-carboxy-L-lysyl-D-alanyl-D-alanine <=> Undecaprenyl-diphospho-N-acetylmuramoyl-L-alanyl-D-glutamyl-meso-2,6-diaminopimeloyl-D-alanyl-D-alanine. UDP-N-acetylmuramoyl-L-alanyl-D-glutamyl-6-carboxy-L-lysyl-D-alanyl-D-alanine + di-trans,poly-cis-Undecaprenyl phosphate <=> UMP + Undecaprenyl-diphospho-N-acetylmuramoyl-L-alanyl-D-glutamyl-meso-2,6-diaminopimeloyl-D-alanyl-D-alanine (R05630, EC 2.7.8.13). Catalysed by phospho-N-acetylmuramoyl-pentapeptide-transferase: DCMF_09960.
  Undecaprenyl-diphospho-N-acetylmuramoyl-L-alanyl-D-glutamyl-meso-2,6-diaminopimeloyl-D-alanyl-D-alanine <=> Undecaprenyl-diphospho-N-acetylmuramoyl-(N-acetylglucosamine)-L-alanyl-D-glutamyl-meso-2,6-diaminopimeloyl-D-alanyl-D-alanine. Undecaprenyl-diphospho-N-acetylmuramoyl-L-alanyl-D-glutamyl-meso-2,6-diaminopimeloyl-D-alanyl-D-alanine + UDP-N-acetyl-alpha-D-glucosamine <=> Undecaprenyl-diphospho-N-acetylmuramoyl-(N-acetylglucosamine)-L-alanyl-D-glutamyl-meso-2,6-diaminopimeloyl-D-alanyl-D-alanine + UDP (R05032, EC 2.4.1.227). Catalysed by UDP-N-acetylglucosamine--N-acetylmuramyl-(pentapeptide) pyrophosphoryl-undecaprenol N-acetylglucosamine transferase: DCMF_09945.
  UDP-glucose <=> D-Glucose 1-phosphate. UDP-glucose + H2O <=> UMP + D-Glucose 1-phosphate (R00287, EC 3.6.1.9). Catalysed by nucleoside triphosphate diphosphatase: DCMF_21475.
  Sucrose <=> D-Glucose + D-Fructose. Sucrose + H2O <=> D-Fructose + D-Glucose (R00801, EC 3.2.1.20). Catalysed by alpha-glucosidase: DCMF_28745.
  D-Glucuronolactone <=> D-Glucarate. D-Glucuronolactone + NAD+ + 2 H2O <=> D-Glucarate + NADH + H+ (R02957, EC 1.2.1.3). Catalysed by aldehyde dehydrogenase (NAD+): DCMF_09045.
  O-Succinyl-L-homoserine <=> 2-Oxobutanoate. O-Succinyl-L-homoserine + H2O <=> 2-Oxobutanoate + Succinate + Ammonia (R00999, EC 2.5.1.48). Catalysed by cystathionine gamma-synthase: DCMF_27535.
  O-Succinyl-L-homoserine <=> L-Homocysteine. O-Succinyl-L-homoserine + Hydrogen sulfide <=> L-Homocysteine + Succinate (R01288, EC 2.5.1.48). Catalysed by cystathionine gamma-synthase: DCMF_27535.
  Adenosyl cobyrinate hexaamide <=> Adenosyl cobinamide. Adenosyl cobyrinate hexaamide + (R)-1-Aminopropan-2-ol <=> Adenosyl cobinamide + H2O (R05226, EC 3.5.1.90). Catalysed by adenosylcobinamide hydrolase: DCMF_24995, DCMF_25050.
  Indole-3-acetaldehyde <=> Indole-3-acetate. Indole-3-acetaldehyde + NAD+ + H2O <=> Indole-3-acetate + NADH + H+ (R02678, EC 1.2.1.3). Catalysed by aldehyde dehydrogenase (NAD+): DCMF_09045.
  Benzoyl-CoA <=> 4-Hydroxybenzoyl-CoA. 4-Hydroxybenzoyl-CoA + Reduced ferredoxin <=> Benzoyl-CoA + Oxidized ferredoxin + H2O (R05316, EC 1.1.7.1). Catalysed by 4-hydroxybenzoyl-CoA reductase subunit beta: DCMF_00940.
  3-Hydroxyanthranilate <=> Cinnavalininate. 2 3-Hydroxyanthranilate + 4 Oxygen <=> Cinnavalininate + 2 Superoxide + 2 Hydrogen peroxide + 2 H+ (R02670, EC 1.11.1.21, 1.11.1.6). Catalysed by catalase: DCMF_08065; catalase-peroxidase: DCMF_19780.
  Nicotinate D-ribonucleotide <=> Nicotinate. Nicotinate D-ribonucleotide + Diphosphate + ADP + Orthophosphate <=> Nicotinate + 5-Phospho-alpha-D-ribose 1-diphosphate + ATP + H2O + H+ (R01724, EC 6.3.4.21). Catalysed by nicotinate phosphoribosyltransferase: DCMF_05315.
  Nicotinate <=> 6-Hydroxynicotinate. Nicotinate + NADP+ + H2O <=> 6-Hydroxynicotinate + NADPH + H+ (R01720, EC 1.17.1.5). Catalysed by nicotinate dehydrogenase FAD-subunit: DCMF_22605; nicotinate dehydrogenase large molybdopterin subunit: DCMF_25575.
  Nicotinate D-ribonucleotide <=> Deamino-NAD+. Deamino-NAD+ + H2O <=> AMP + Nicotinate D-ribonucleotide (R03004, EC 3.6.1.22, 3.6.1.9). Catalysed by NAD+ diphosphatase: DCMF_20735; nucleoside triphosphate diphosphatase: DCMF_21475.
  Nicotinate D-ribonucleotide <=> Nicotinate D-ribonucleoside. Nicotinate D-ribonucleotide + H2O <=> Nicotinate D-ribonucleoside + Orthophosphate (R03346, EC 3.1.3.5). Catalysed by 5'/3'-nucleotidase: DCMF_05665; 5'-nucleotidase / UDP-sugar diphosphatase: DCMF_02725.
  NAD+ <=> NADP+. ATP + NAD+ <=> ADP + NADP+ (R00104, EC 2.7.1.23). Catalysed by NAD+ kinase: DCMF_03995.
  NAD+ <=> Nicotinamide. NAD+ + Histone N6-acetyl-L-lysine + H2O <=> Nicotinamide + Histone-L-lysine + O-Acetyl-ADP-ribose + H+ (R10633, EC 2.3.1.286). Catalysed by NAD-dependent protein deacetylase/lipoamidase: DCMF_07475.
  NAD+ <=> Nicotinamide. NAD+ + Protein N6-acetyl-L-lysine + H2O <=> Nicotinamide + Protein lysine + O-Acetyl-ADP-ribose + H+ (R10634, EC 2.3.1.286). Catalysed by NAD-dependent protein deacetylase/lipoamidase: DCMF_07475.
  NAD+ <=> NADP+. NADPH + NAD+ + H+ <=> NADP+ + NADH + H+ (R13176, EC 7.1.1.1). Catalysed by proton-translocating NAD(P)+ transhydrogenase subunit alpha: DCMF_18805, DCMF_18810; proton-translocating NAD(P)+ transhydrogenase subunit beta: DCMF_18815.
  dGDP <=> dGTP. dGTP + Pyruvate <=> dGDP + Phosphoenolpyruvate (R01858, EC 2.7.1.40). Catalysed by pyruvate kinase: DCMF_00490, DCMF_01790.
  dGDP <=> dGMP. ATP + dGMP <=> ADP + dGDP (R02090, EC 2.7.4.8). Catalysed by guanylate kinase: DCMF_08610.
  dCDP <=> dCMP. ATP + dCMP <=> ADP + dCDP (R01665, EC 2.7.4.25). Catalysed by CMP/dCMP kinase: DCMF_04300.
  4-Methyl-2-oxopentanoate <=> L-Leucine. L-Leucine + H2O + NAD+ <=> 4-Methyl-2-oxopentanoate + Ammonia + NADH + H+ (R01088, EC 1.4.1.9). Catalysed by leucine dehydrogenase: DCMF_16555, DCMF_18320.
  4-Methyl-2-oxopentanoate <=> 3-Methylbutanoyl-CoA. 4-Methyl-2-oxopentanoate + CoA + 2 Oxidized ferredoxin <=> 3-Methylbutanoyl-CoA + CO2 + 2 Reduced ferredoxin + H+ (R08566, EC 1.2.7.7). Catalysed by 2-oxoisovalerate ferredoxin oxidoreductase alpha subunit: DCMF_13980.
  L-Alanine <=> D-Alanine (R00401, EC 5.1.1.1). Catalysed by alanine racemase: DCMF_13140, DCMF_15560.
  Formylmethanofuran <=> Formate. Formylmethanofuran + H2O <=> Formate + Methanofuran (R08060, EC 1.2.7.12). Catalysed by formylmethanofuran dehydrogenase subunit A: DCMF_03900; formylmethanofuran dehydrogenase subunit C: DCMF_03910; formylmethanofuran dehydrogenase subunit D: DCMF_03890; formylmethanofuran dehydrogenase subunit E: DCMF_24765, DCMF_25325, DCMF_25335.
  Formate <=> CO2. Formate + NAD+ <=> H+ + CO2 + NADH (R00519, EC 1.17.1.9). Catalysed by formate dehydrogenase major subunit: DCMF_03840, DCMF_20475; formate dehydrogenase subunit gamma: DCMF_10380, DCMF_16830.
  Formate <=> CO2. Formate + Coenzyme F420 <=> CO2 + Reduced coenzyme F420 (R10797, EC 1.17.98.3). Catalysed by formate dehydrogenase (coenzyme F420) beta subunit: DCMF_10300, DCMF_24650; formate dehydrogenase (coenzyme F420) alpha subunit: DCMF_16640.
  5,10-Methenyltetrahydromethanopterin <=> 5,10-Methylenetetrahydromethanopterin. 5,10-Methylenetetrahydromethanopterin + NADP+ <=> 5,10-Methenyltetrahydromethanopterin + NADPH (R08059, EC 1.5.1.-). Catalysed by methylenetetrahydrofolate/methylenetetrahydromethanopterin dehydrogenase (NADP+): DCMF_03880.
  Links Coenzyme M + 5-Methyl-H4SPT and 2-(Methylthio)ethanesulfonate + Tetrahydrosarcinapterin. 5-Methyl-H4SPT + Coenzyme M + 2 Sodium cation(side 1) <=> Tetrahydrosarcinapterin + 2-(Methylthio)ethanesulfonate + 2 Sodium cation(side 2) (R12291, EC 7.2.1.4). Catalysed by tetrahydromethanopterin S-methyltransferase subunit H: DCMF_06005, DCMF_12455.
  L-Citrulline <=> L-Arginine. L-Arginine + H2O <=> L-Citrulline + Ammonia (R00552, EC 3.5.3.6). Catalysed by arginine deiminase: DCMF_17335, DCMF_20140.
  Indole <=> L-Tryptophan. L-Serine + Indole <=> L-Tryptophan + H2O (R00674, EC 4.2.1.20). Catalysed by tryptophan synthase alpha chain: DCMF_05905; tryptophan synthase beta chain: DCMF_05910; tryptophan synthase beta chain: DCMF_04175.
  Pyridoxamine phosphate <=> Pyridoxamine. ATP + Pyridoxamine <=> ADP + Pyridoxamine phosphate (R02493, EC 2.7.1.35). Catalysed by pyridoxine kinase: DCMF_15965.
  2-Dehydro-3-deoxy-D-gluconate <=> (4S)-4,6-Dihydroxy-2,5-dioxohexanoate. 2-Dehydro-3-deoxy-D-gluconate + NAD+ <=> (4S)-4,6-Dihydroxy-2,5-dioxohexanoate + NADH + H+ (R01542, EC 1.1.1.127). Catalysed by 2-dehydro-3-deoxy-D-gluconate 5-dehydrogenase: DCMF_09415, DCMF_19270.
  O-Phospho-L-serine <=> L-Cysteine. O-Phospho-L-serine + Hydrogen sulfide <=> L-Cysteine + Orthophosphate (R07274, EC 2.5.1.47). Catalysed by cysteine synthase: DCMF_08670.
  Thymine <=> Thymidine. Thymidine + Orthophosphate <=> Thymine + 2-Deoxy-D-ribose 1-phosphate (R01570, EC 2.4.2.2). Catalysed by pyrimidine-nucleoside phosphorylase: deoA; purine/pyrimidine-nucleoside phosphorylase: DCMF_08455.
  dTTP <=> dTMP. dTTP + H2O <=> dTMP + Diphosphate (R11323, EC 3.6.1.9, 3.6.1.-). Catalysed by nucleoside triphosphate diphosphatase: DCMF_21475; nucleoside triphosphate pyrophosphatase: DCMF_12565.
  Thymidine <=> dTMP. dTMP + H2O <=> Thymidine + Orthophosphate (R01569, EC 3.1.3.5, 3.1.3.89). Catalysed by 5'/3'-nucleotidase: DCMF_05665; 5'-deoxynucleotidase: DCMF_03065; 5'-nucleotidase / UDP-sugar diphosphatase: DCMF_02725.
  Biotin <=> Biotinyl-5'-AMP. ATP + Biotin <=> Diphosphate + Biotinyl-5'-AMP (R01074, EC 6.3.4.15). Catalysed by BirA family transcriptional regulator, biotin operon repressor / biotin---[acetyl-CoA-carboxylase] ligase: DCMF_21920.
  Biotinyl-5'-AMP <=> Holo-[carboxylase]. Biotinyl-5'-AMP + Apo-[carboxylase] <=> AMP + Holo-[carboxylase] (R05145, EC 6.3.4.15). Catalysed by BirA family transcriptional regulator, biotin operon repressor / biotin---[acetyl-CoA-carboxylase] ligase: DCMF_21920.
  HCO3- <=> CO2. HCO3- + H+ <=> CO2 + H2O (R10092, EC 4.2.1.1). Catalysed by carbonic anhydrase: DCMF_06445.
  Maltose <=> D-Glucose. Maltose + H2O <=> 2 D-Glucose (R00028, EC 3.2.1.20). Catalysed by alpha-glucosidase: DCMF_28745.
  Maltose <=> D-Glucose. Amylose + n D-Glucose <=> n Maltose (R05196, EC 2.4.1.25). Catalysed by 4-alpha-glucanotransferase: DCMF_28750.
  S-Adenosyl-L-homocysteine <=> S-Inosyl-L-homocysteine. S-Adenosyl-L-homocysteine + H2O <=> S-Inosyl-L-homocysteine + Ammonia (R00193, EC 3.5.4.28). Catalysed by 5-methylthioadenosine/S-adenosylhomocysteine deaminase: DCMF_07280, DCMF_14740, DCMF_14875.
  (2S)-3-Sulfolactaldehyde <=> (S)-3-Sulfolactate. (2S)-3-Sulfolactaldehyde + NAD+ + H2O <=> (S)-3-Sulfolactate + NADH + H+ (R11677, EC 1.2.1.97). Catalysed by 3-sulfolactaldehyde dehydrogenase: DCMF_14120.
  Reduced FMN <=> Prenylated FMNH2. Dimethylallyl phosphate + Reduced FMN <=> Prenylated FMNH2 + Orthophosphate (R11225, EC 2.5.1.129). Catalysed by flavin prenyltransferase: DCMF_17050, DCMF_22795.
  Methylamine <=> N-Methyl-L-glutamate. Methylamine + L-Glutamate <=> Ammonia + N-Methyl-L-glutamate (R01586, EC 2.1.1.21). Catalysed by methylamine---glutamate N-methyltransferase subunit C: DCMF_01360, DCMF_14530.
  Trimethylamine <=> Betaine. Acetyl phosphate + Trimethylamine + Thioredoxin disulfide + H2O <=> Betaine + Orthophosphate + Thioredoxin (R07228, EC 1.21.4.4). Catalysed by glycine/sarcosine/betaine reductase complex component A: DCMF_22810, DCMF_22840, DCMF_23380, DCMF_23705, DCMF_25625; glycine/sarcosine/betaine reductase complex component C subunit alpha: DCMF_22855, DCMF_23720, DCMF_25640; glycine/sarcosine/betaine reductase complex component C subunit beta: DCMF_22850, DCMF_23390, DCMF_23715, DCMF_25635; betaine reductase complex component B subunit alpha: DCMF_25600; betaine reductase complex component B subunit beta: DCMF_25605.
  D-Galactaro-1,4-lactone <=> 5-Dehydro-4-deoxy-D-glucarate (R10847, EC 5.5.1.27). Catalysed by D-galactarolactone cycloisomerase: DCMF_06330.
  Molybdoenzyme molybdenum cofactor <=> Guanylyl molybdenum cofactor. Molybdoenzyme molybdenum cofactor + GTP <=> Guanylyl molybdenum cofactor + Diphosphate (R11581, EC 2.7.7.77). Catalysed by molybdenum cofactor guanylyltransferase: DCMF_01415, DCMF_01540.
  Propanoate <=> Propanoyl-CoA. ATP + Propanoate + CoA <=> ADP + Orthophosphate + Propanoyl-CoA (R00920, EC 6.2.1.13). Catalysed by acetate---CoA ligase (ADP-forming) subunit alpha: DCMF_24175; acetate---CoA ligase (ADP-forming) subunit beta: DCMF_24170; acetate---CoA ligase (ADP-forming): DCMF_06375, DCMF_26345, DCMF_26435, DCMF_28380.
  Propanoate <=> Propanoyl-CoA. ATP + Propanoate + CoA <=> AMP + Diphosphate + Propanoyl-CoA (R00925, EC 6.2.1.1). Catalysed by acetyl-CoA synthetase: DCMF_24555.
  Propanoate <=> Propanoyl phosphate. ATP + Propanoate <=> ADP + Propanoyl phosphate (R01353, EC 2.7.2.1). Catalysed by acetate kinase: DCMF_07630.
  D-Tagatose 6-phosphate <=> D-Tagatose 1,6-bisphosphate. D-Tagatose 6-phosphate + ATP <=> D-Tagatose 1,6-bisphosphate + ADP (R03236, EC 2.7.1.11). Catalysed by 6-phosphofructokinase 1: DCMF_01785; ATP-dependent phosphofructokinase / diphosphate-dependent phosphofructokinase: DCMF_16900.
  D-Tagatose 6-phosphate <=> D-Tagatose 1,6-bisphosphate. CTP + D-Tagatose 6-phosphate <=> CDP + D-Tagatose 1,6-bisphosphate (R03237, EC 2.7.1.11). Catalysed by 6-phosphofructokinase 1: DCMF_01785.
  D-Tagatose 6-phosphate <=> D-Tagatose 1,6-bisphosphate. UTP + D-Tagatose 6-phosphate <=> UDP + D-Tagatose 1,6-bisphosphate (R03238, EC 2.7.1.11). Catalysed by 6-phosphofructokinase 1: DCMF_01785.
  D-Tagatose 6-phosphate <=> D-Tagatose 1,6-bisphosphate. ITP + D-Tagatose 6-phosphate <=> IDP + D-Tagatose 1,6-bisphosphate (R03239, EC 2.7.1.11). Catalysed by 6-phosphofructokinase 1: DCMF_01785.
  myo-Inositol 4-phosphate <=> myo-Inositol. myo-Inositol 4-phosphate + H2O <=> myo-Inositol + Orthophosphate (R01186, EC 3.1.3.25). Catalysed by myo-inositol-1(or 4)-monophosphatase: DCMF_19495.
  N-Carbamoylputrescine <=> Putrescine. N-Carbamoylputrescine + H2O <=> Putrescine + CO2 + Ammonia (R01152, EC 3.5.1.53). Catalysed by N-carbamoylputrescine amidase: DCMF_25045.
  4-Aminobutyraldehyde <=> 4-Aminobutanoate. 4-Aminobutyraldehyde + NADP+ + H2O <=> 4-Aminobutanoate + NADPH + H+ (R01986, EC 1.2.1.3). Catalysed by aldehyde dehydrogenase (NAD+): DCMF_09045.
  4-Aminobutyraldehyde <=> 4-Aminobutanoate. 4-Aminobutyraldehyde + NAD+ + H2O <=> 4-Aminobutanoate + NADH + H+ (R02549, EC 1.2.1.3). Catalysed by aldehyde dehydrogenase (NAD+): DCMF_09045.
  Putrescine <=> 4-Aminobutyraldehyde. Putrescine + 2-Oxoglutarate <=> 4-Aminobutyraldehyde + L-Glutamate (R01155, EC 2.6.1.82). Catalysed by putrescine aminotransferase: DCMF_16890.
  Agmatine <=> N1-[(S)-3-amino-3-carboxypropyl]agmatine. N1-[(S)-3-amino-3-carboxypropyl]agmatine + NADP+ + H2O <=> Agmatine + L-Aspartate 4-semialdehyde + NADPH + H+ (R13291, EC 1.5.1.55). Catalysed by carboxyaminopropylagmatine dehydrogenase: DCMF_23335.

The pathway described above: Metabolic pathways - Candidatus Formimonas warabiya
KEGG pathway fwa01100
